ABC transporters in an organism or community that the file does not name
Subsystem of Lu2021-Genome scale metabolic models for yeast species of clade Pichiaceae (rpazuki/Organisms-Of-Interest), a genome-scale metabolic model of an organism or community that the file does not name. It holds 10 reactions and 2 genes.

1. fatty acyl-CoA transport via ABC system (C12:0)
   ATP [cytoplasm] + H2O [cytoplasm] + lauroyl-CoA [cytoplasm] -> ADP [cytoplasm] + H+ [cytoplasm] + lauroyl-CoA [peroxisome] + phosphate [cytoplasm]
   Genes: YKL188C [Komagataella_pastoris@Seq_4277] and YPL147W [Komagataella_pastoris@Seq_106]
   Evidence: PMID 17010456

2. fatty acyl-CoA transport via ABC system (C14:0)
   ATP [cytoplasm] + H2O [cytoplasm] + myristoyl-CoA [cytoplasm] -> ADP [cytoplasm] + H+ [cytoplasm] + myristoyl-CoA [peroxisome] + phosphate [cytoplasm]
   Genes: YKL188C [Komagataella_pastoris@Seq_4277] and YPL147W [Komagataella_pastoris@Seq_106]
   Evidence: PMID 17010456

3. fatty acyl-CoA transport via ABC system (C16:0)
   ATP [cytoplasm] + H2O [cytoplasm] + palmitoyl-CoA [cytoplasm] -> ADP [cytoplasm] + H+ [cytoplasm] + palmitoyl-CoA [peroxisome] + phosphate [cytoplasm]
   Genes: YKL188C [Komagataella_pastoris@Seq_4277] and YPL147W [Komagataella_pastoris@Seq_106]
   Evidence: PMID 17010456

4. fatty acyl-CoA transport via ABC system (C16:1)
   ATP [cytoplasm] + H2O [cytoplasm] + palmitoleoyl-CoA(4-) [cytoplasm] -> ADP [cytoplasm] + H+ [cytoplasm] + phosphate [cytoplasm] + palmitoleoyl-CoA(4-) [peroxisome]
   Genes: YKL188C [Komagataella_pastoris@Seq_4277] and YPL147W [Komagataella_pastoris@Seq_106]
   Evidence: PMID 17010456

5. fatty acyl-CoA transport via ABC system (C18:0)
   ATP [cytoplasm] + H2O [cytoplasm] + stearoyl-CoA [cytoplasm] -> ADP [cytoplasm] + H+ [cytoplasm] + phosphate [cytoplasm] + stearoyl-CoA [peroxisome]
   Genes: YKL188C [Komagataella_pastoris@Seq_4277] and YPL147W [Komagataella_pastoris@Seq_106]
   Evidence: PMID 17010456

6. fatty acyl-CoA transport via ABC system (C18:1)
   ATP [cytoplasm] + H2O [cytoplasm] + oleoyl-CoA [cytoplasm] -> ADP [cytoplasm] + H+ [cytoplasm] + oleoyl-CoA [peroxisome] + phosphate [cytoplasm]
   Genes: YKL188C [Komagataella_pastoris@Seq_4277] and YPL147W [Komagataella_pastoris@Seq_106]
   Evidence: PMID 17010456

7. fatty acyl-CoA transport via ABC system (C20:0)
   ATP [cytoplasm] + H2O [cytoplasm] + icosanoyl-CoA [cytoplasm] -> ADP [cytoplasm] + H+ [cytoplasm] + phosphate [cytoplasm] + icosanoyl-CoA [peroxisome]
   Genes: YKL188C [Komagataella_pastoris@Seq_4277] and YPL147W [Komagataella_pastoris@Seq_106]
   Evidence: PMID 17010456

8. fatty acyl-CoA transport via ABC system (C22:0)
   ATP [cytoplasm] + H2O [cytoplasm] + docosanoyl-CoA [cytoplasm] -> ADP [cytoplasm] + H+ [cytoplasm] + phosphate [cytoplasm] + docosanoyl-CoA [peroxisome]
   Genes: YKL188C [Komagataella_pastoris@Seq_4277] and YPL147W [Komagataella_pastoris@Seq_106]
   Evidence: PMID 17010456

9. fatty acyl-CoA transport via ABC system (C24:0)
   ATP [cytoplasm] + H2O [cytoplasm] + tetracosanoyl-CoA [cytoplasm] -> ADP [cytoplasm] + H+ [cytoplasm] + phosphate [cytoplasm] + tetracosanoyl-CoA [peroxisome]
   Genes: YKL188C [Komagataella_pastoris@Seq_4277] and YPL147W [Komagataella_pastoris@Seq_106]
   Evidence: PMID 17010456

10. fatty acyl-CoA transport via ABC system (C26:0)
   ATP [cytoplasm] + H2O [cytoplasm] + hexacosanoyl-CoA [cytoplasm] -> ADP [cytoplasm] + H+ [cytoplasm] + hexacosanoyl-CoA [peroxisome] + phosphate [cytoplasm]
   Genes: YKL188C [Komagataella_pastoris@Seq_4277] and YPL147W [Komagataella_pastoris@Seq_106]
   Evidence: PMID 17010456